Pyruvate metabolism in an organism or community that the file does not name
Subsystem of SRR9275368.asm1 (Gibbons-Lab/2021_microbiome_course_data), a genome-scale metabolic model of an organism or community that the file does not name. It holds 10 reactions and 13 genes.
The model file names no subsystems; reactions are grouped by the subsystem or pathway that their identifiers have in BiGG, VMH, KEGG or MetaCyc, so a group may be only a fragment of its pathway.

reaction | equation | compartment | EC | gene rule | PMID
ACKr: Acetate kinase | Acetate + ATP <-> Acetyl phosphate + ADP | cytosol | 2.7.2.1, 2.7.2.15 | k141_143_36 or k141_250_100 | -
PTAr: Phosphotransacetylase | Acetyl-CoA + Phosphate <-> Acetyl phosphate + CoA | cytosol | 2.3.1.8 | k141_143_35 | -
ALR3: Aldose reductase (acetol) | Acetol cytosol + H+ + NADPH -> (S)-Propane-1,2-diol + NADP+ | cytosol | - | k141_114_111 or k141_163_97 or k141_316_194 | -
LacR: Lactate racemase | L-Lactate <-> D-Lactate | cytosol | 5.1.2.1 | k141_316_147 | -
LDH_D: D-lactate dehydrogenase | D-Lactate + NAD+ <-> H+ + NADH + Pyruvate | cytosol | 1.1.1.28 | k141_114_122 | -
PFL: Pyruvate formate lyase | CoA + Pyruvate -> Acetyl-CoA + Formate | cytosol | 2.3.1.54 | k141_260_21 or k141_316_17 or k141_316_18 or (k141_316_17 and k141_316_18) | -
ACALD: Acetaldehyde dehydrogenase (acetylating) | Acetaldehyde + CoA + NAD+ <-> Acetyl-CoA + H+ + NADH | cytosol | 1.2.1.10 | k141_114_111 | -
NAabcO: Sodium transport out via ABC system | ATP [cytosol] + H2O [cytosol] + Sodium [cytosol] -> ADP [cytosol] + H+ [cytosol] + Sodium [extracellular space] + Phosphate [cytosol] | several | 3.6.3.15, 3.6.3.7 | k141_316_71 | -
ALCD2ir: Alcohol dehydrogenase  reverse rxn  acetaldehyde   ethanol | Acetaldehyde + H+ + NADH <-> Ethanol + NAD+ | cytosol | 1.1.1.1, 1.1.1.71 | k141_114_37 | -
ALCD2x: Alcohol dehydrogenase (ethanol) | Ethanol + NAD+ <-> Acetaldehyde + H+ + NADH | cytosol | 1.1.1.1, 1.1.1.71 | k141_114_111 or k141_114_37 | -

Genes: k141_114_111, k141_143_36, k141_250_100, k141_114_37, k141_163_97, k141_316_194, k141_114_122, k141_316_147, k141_316_71, k141_260_21, k141_316_17, k141_316_18, k141_143_35